One subsystem of Path2Models BMID000000142734, a genome-scale metabolic model of alpha proteobacterium HIMB5: 17 reactions and 15 genes.
The model assigns no subsystems; reactions are grouped by the KEGG pathway of their KEGG reaction, so a group may be only a fragment of its pathway. Arrows are two-way because the pipeline did not curate directions.

reaction | equation | compartment | EC | gene rule | PMID
5,10-methylenetetrahydrofolate,NADPH:dUMP C-methyltransferase | H(+) + (6R)-5,10-methylenetetrahydrofolate + dUMP + NADPH <=> dTMP + NADP(+) + (6S)-5,6,7,8-tetrahydrofolate | intracellular | 2.1.1.148 | HIMB5_00010310 | -
5-methyltetrahydrofolate:NADP+ oxidoreductase | H(+) + (6R)-5,10-methylenetetrahydrofolate + NADPH <=> 5-methyltetrahydrofolate(2-) + NADP(+) | intracellular | 1.5.1.20, 1.7.99.5 | HIMB5_00009090 | -
5-methyltetrahydrofolate:NAD+ oxidoreductase | H(+) + NADH(2-) + (6R)-5,10-methylenetetrahydrofolate <=> 5-methyltetrahydrofolate(2-) + NAD(+) | intracellular | 1.5.1.20 | HIMB5_00009090 | -
5-methyltetrahydrofolate:ferredoxin oxidoreductase | 2 H(+) + 2 reduced ferredoxin + (6R)-5,10-methylenetetrahydrofolate <=> 2 oxidized ferredoxin + 5-methyltetrahydrofolate(2-) | intracellular | 1.5.7.1 | HIMB5_00009090 | -
5,10-methylenetetrahydrofolate:NAD+ oxidoreductase | (6R)-5,10-methylenetetrahydrofolate + NAD(+) <=> NADH(2-) + (6R)-5,10-methenyltetrahydrofolate | intracellular | 1.5.1.15, 1.5.1.5 | HIMB5_00014120 | -
R04326 | H2O + N(1)-(5-phospho-D-ribosyl)glycinamide(1-) + (6R)-5,10-methenyltetrahydrofolate <=> 2 H(+) + N(2)-formyl-N(1)-(5-phospho-D-ribosyl)glycinamide(2-) + (6S)-5,6,7,8-tetrahydrofolate | intracellular | 2.1.2.2 | HIMB5_00003010 | -
10-Formyltetrahydrofolate:5'-phosphoribosylglycinamide formyltransferase | H(+) + N(2)-formyl-N(1)-(5-phospho-D-ribosyl)glycinamide(2-) + (6S)-5,6,7,8-tetrahydrofolate <=> 10-formyltetrahydrofolate(2-) + N(1)-(5-phospho-D-ribosyl)glycinamide(1-) | intracellular | 2.1.2.2 | HIMB5_00003010 or HIMB5_00009260 or HIMB5_00013970 | -
10-Formyltetrahydrofolate:5'-phosphoribosyl-5-amino-4-imidazolecarboxamide formyltransferase | 10-formyltetrahydrofolate(2-) + 5-amino-1-(5-phospho-D-ribosyl)imidazole-4-carboxamide(2-) <=> 5-formamido-1-(5-phospho-D-ribosyl)imidazole-4-carboxamide(2-) + (6S)-5,6,7,8-tetrahydrofolate | intracellular | 2.1.2.3 | HIMB5_00013970 or HIMB5_00003010 or HIMB5_00009260 | -
5,10-Methylenetetrahydrofolate:glycine hydroxymethyltransferase | (6R)-5,10-methylenetetrahydrofolate + H2O + glycine <=> L-serine + (6S)-5,6,7,8-tetrahydrofolate | intracellular | 2.1.2.1 | HIMB5_00007060 or HIMB5_00000090 or HIMB5_00002520 or HIMB5_00004450 or HIMB5_00009100 or HIMB5_00009420 | -
S-aminomethyldihydrolipoylprotein:(6S)-tetrahydrofolate aminomethyltransferase (ammonia-forming) | NH4(+) + dihydrolipoylprotein + (6R)-5,10-methylenetetrahydrofolate <=> (6S)-5,6,7,8-tetrahydrofolate + S(8)-aminomethyldihydrolipoylprotein | intracellular | 2.1.2.10 | HIMB5_00000090 or HIMB5_00002520 or HIMB5_00004450 or HIMB5_00009100 or HIMB5_00009420 or HIMB5_00007060 | -
10-Formyltetrahydrofolate:L-methionyl-tRNA N-formyltransferase | (6S)-5,6,7,8-tetrahydrofolate + N-formylmethionyl-tRNA(fMet) <=> 10-formyltetrahydrofolate(2-) + Met-tRNA(Met) | intracellular | 2.1.2.9 | HIMB5_00011330 or HIMB5_00012490 | -
5,10-Methenyltetrahydrofolate 5-hydrolase (decyclizing) | H2O + (6R)-5,10-methenyltetrahydrofolate <=> H(+) + 10-formyltetrahydrofolate(2-) | intracellular | 3.5.4.9, 6.3.4.3 | HIMB5_00014120 | -
Formate:tetrahydrofolate ligase (ADP-forming) | ATP + formate + (6S)-5,6,7,8-tetrahydrofolate <=> 10-formyltetrahydrofolate(2-) + ADP + phosphate | intracellular | 3.5.4.9, 6.3.4.3 | HIMB5_00009260 or HIMB5_00003010 or HIMB5_00013970 | -
5,10-Methylenetetrahydrofolate:D-alanine 2-hydroxymethyltransferase | D-alanine zwitterion + (6R)-5,10-methylenetetrahydrofolate + H2O <=> 2-methylserine zwitterion + (6S)-5,6,7,8-tetrahydrofolate | intracellular | 2.1.2.7 | HIMB5_00000090 or HIMB5_00002520 or HIMB5_00004450 or HIMB5_00007060 or HIMB5_00009100 or HIMB5_00009420 | -
5,10-methylenetetrahydrofolate:NADP+ oxidoreductase | (6R)-5,10-methylenetetrahydrofolate + NADP(+) <=> (6R)-5,10-methenyltetrahydrofolate + NADPH | intracellular | 1.5.1.5 | HIMB5_00014120 | -
5-Formyltetrahydrofolate cyclo-ligase (ADP-forming) | H(+) + ATP + 5-Formyltetrahydrofolate <=> H(+) + (6R)-5,10-methenyltetrahydrofolate + ADP + phosphate | intracellular | 6.3.3.2 | HIMB5_00010680 | -
S-Aminomethyldihydrolipoylprotein:(6S)-tetrahydrofolate aminomethyltransferase (ammonia-forming) | H2O + (6R)-5,10-methenyltetrahydrofolate <=> H(+) + 5-Formyltetrahydrofolate | intracellular | 2.1.2.10 | HIMB5_00000090 or HIMB5_00002520 or HIMB5_00004450 or HIMB5_00009100 or HIMB5_00009420 | -

Genes: HIMB5_00003010, HIMB5_00009260, HIMB5_00013970, HIMB5_00010310, HIMB5_00007060, HIMB5_00000090, HIMB5_00002520, HIMB5_00004450, HIMB5_00009100, HIMB5_00009420, HIMB5_00009090, HIMB5_00014120, HIMB5_00010680, HIMB5_00011330, HIMB5_00012490

Subsystem: One carbon pool by folate